One subsystem of AGORA2 Prevotella oris C735, a genome-scale metabolic model of Prevotella oris C735, version 2.01: 9 reactions and 11 genes.
Reactions are grouped by the subsystem they have in other AGORA2 strains.

1. D-Fructose 1-Phosphate D-Glyceraldehyde-3-Phosphate-Lyase, EC 4.1.2.13
   D-Fructose 1-phosphate ⇌ Dihydroxyacetone phosphate + D-Glyceraldehyde  (cytoplasm)
   Genes: HMPREF0665_RS04210

2. Hexokinase (D-Mannose:ATP), EC 2.7.1.1, 2.7.1.7
   ATP + D-Mannose → ADP + H+ + D-Mannose 6-phosphate  (cytoplasm)

3. Mannose-6-Phosphate Isomerase, EC 5.3.1.8
   D-Mannose 6-phosphate ⇌ D-Fructose 6-phosphate  (cytoplasm)
   Genes: HMPREF0665_RS02560 or HMPREF0665_RS13235

4. sorbitol-6-phosphate dehydrogenase, EC 1.1.1.140
   NAD+ + D-Sorbitol 6-phosphate ⇌ D-Fructose 6-phosphate + H+ + NADH  (cytoplasm)
   Genes: HMPREF0665_RS10470

5. Phosphomannomutase, EC 5.4.2.8
   D-Mannose 1-phosphate ⇌ D-Mannose 6-phosphate  (cytoplasm)
   Genes: HMPREF0665_RS03445

6. Hexokinase (D-Fructose:ATP), EC 2.7.1.1, 2.7.1.4
   ATP + D-Fructose → ADP + D-Fructose 6-phosphate + H+  (cytoplasm)
   Genes: HMPREF0665_RS08545 or HMPREF0665_RS09720

7. Mannose-1-Phosphate Guanylyltransferase (GDP), EC 2.7.7.22
   GDP + H+ + D-Mannose 1-phosphate → GDP-alpha-D-mannose(2-) + phosphate  (cytoplasm)
   Genes: HMPREF0665_RS10865 or HMPREF0665_RS00200

8. GDP-D-Mannose Dehydratase, EC 4.2.1.47
   GDP-alpha-D-mannose(2-) → GDP-4-dehydro-6-deoxy-alpha-D-mannose(2-) + H2O  (cytoplasm)
   Genes: HMPREF0665_RS00195

9. GDP-L-Fucose Synthase, EC 1.1.1.271
   GDP-4-dehydro-6-deoxy-alpha-D-mannose(2-) + H+ + NADPH → GDP-L-fucose(2-) + NADP+  (cytoplasm)
   Genes: HMPREF0665_RS13240

Genes: HMPREF0665_RS04210, HMPREF0665_RS13240, HMPREF0665_RS00195, HMPREF0665_RS08545, HMPREF0665_RS09720, HMPREF0665_RS10865, HMPREF0665_RS00200, HMPREF0665_RS02560, HMPREF0665_RS13235, HMPREF0665_RS03445, HMPREF0665_RS10470

Subsystem: Fructose and mannose metabolism